Path2Models BMID000000141014: Phenylalanine, tyrosine and tryptophan biosynthesis
Organism: Enterobacter asburiae (strain LF7a)
32 reactions and 21 genes.
The model assigns no subsystems; reactions are grouped by the KEGG pathway of their KEGG reaction, so a group may be only a fragment of its pathway. Arrows are two-way because the pipeline did not curate directions.

1. L-serine hydro-lyase [adding 1-C-(indol-3-yl)glycerol 3-phosphate; L-tryptophan and glyceraldehyde-3-phosphate-forming], EC 4.2.1.20
   H2O + D-glyceraldehyde 3-phosphate + L-tryptophan zwitterion ⇌ L-serine + (1S,2R)-1-C-(indol-3-yl)glycerol 3-phosphate(2-)  (intracellular)
   Genes: Entas_2378 or Entas_2379

2. (1S,2R)-1-C-(indol-3-yl)glycerol 3-phosphate D-glyceraldehyde-3-phosphate-lyase, EC 4.1.2.8, 4.2.1.20
   indole + D-glyceraldehyde 3-phosphate ⇌ (1S,2R)-1-C-(indol-3-yl)glycerol 3-phosphate(2-)  (intracellular)
   Genes: Entas_2379

3. 1-(2-Carboxyphenylamino)-1-deoxy-D-ribulose-5-phosphate carboxy-lyase(cyclizing), EC 4.1.1.48
   H(+) + 1-(2-carboxylatophenylamino)-1-deoxy-D-ribulose 5-phosphate(3-) ⇌ CO(2) + H2O + (1S,2R)-1-C-(indol-3-yl)glycerol 3-phosphate(2-)  (intracellular)
   Genes: Entas_2377

4. prephenate hydro-lyase (decarboxylating; phenylpyruvate-forming), EC 1.3.1.12, 4.2.1.51, 4.2.1.91
   H(+) + prephenate ⇌ CO(2) + H2O + keto-phenylpyruvate  (intracellular)
   Genes: Entas_3308

5. L-arogenate hydro-lyase (decarboxylating; L-phenylalanine-forming), EC 4.2.1.51, 4.2.1.91
   H(+) + L-arogenate(1-) ⇌ CO(2) + H2O + L-phenylalanine  (intracellular)
   Genes: Entas_3308

6. Prephenate:NAD+ oxidoreductase(decarboxylating), EC 1.3.1.12, 1.3.1.43, 1.3.1.52
   prephenate + NAD(+) ⇌ NADH(2-) + CO(2) + 3-(4-hydroxyphenyl)pyruvate  (intracellular)
   Genes: Entas_3310

7. L-tyrosine:2-oxoglutarate aminotransferase, EC 2.6.1.1, 2.6.1.5, 2.6.1.57, 2.6.1.9
   2-oxoglutarate + L-tyrosine zwitterion ⇌ 3-(4-hydroxyphenyl)pyruvate + L-glutamate  (intracellular)
   Genes: Entas_1435 or Entas_2788 or Entas_0293

8. Prephenate:NADP+ oxidoreductase(decarboxylating), EC 1.3.1.13, 1.3.1.43
   CO(2) + 3-(4-hydroxyphenyl)pyruvate + NADPH ⇌ NADP(+) + prephenate  (intracellular)
   Genes: Entas_3310

9. Shikimate:NADP+ 3-oxidoreductase, EC 1.1.1.25, 1.1.1.282
   H(+) + NADPH + 3-Dehydroshikimate ⇌ NADP(+) + shikimate  (intracellular)
   Genes: Entas_0006 or Entas_3993 or Entas_2096

10. ATP:shikimate 3-phosphotransferase, EC 2.7.1.71
   H(+) + 3-phosphoshikimate + ADP ⇌ ATP + shikimate  (intracellular)
   Genes: Entas_0887

11. Shikimate:pyrroloquinoline-quinone 3-oxidoreductase, EC 1.1.5.8, 1.1.99.25
   3-Dehydroshikimate + pyrroloquinoline quinol(3-) ⇌ pyrroloquinoline quinone + shikimate  (intracellular)
   Genes: Entas_2096 or Entas_0006 or Entas_3993

12. Quinate:pyrroloquinoline-quinone 3-oxidoreductase, EC 1.1.5.8, 1.1.99.25
   (-)-quinate + pyrroloquinoline quinone ⇌ (-)-3-dehydroquinate + pyrroloquinoline quinol(3-)  (intracellular)
   Genes: Entas_2096

13. 3-Dehydroquinate hydro-lyase, EC 4.2.1.10
   H2O + 3-Dehydroshikimate ⇌ (-)-3-dehydroquinate  (intracellular)
   Genes: Entas_3945

14. 2-Dehydro-3-deoxy-D-arabino-heptonate 7-phosphate phosphate-lyase (cyclyzing), EC 4.2.3.4, 4.6.1.3
   (-)-3-dehydroquinate + phosphate ⇌ 7-phospho-2-dehydro-3-deoxy-D-arabino-heptonate  (intracellular)
   Genes: Entas_4085

15. Phosphoenolpyruvate:D-erythrose-4-phosphate C-(1-carboxyvinyl)transferase (phosphate hydrolysing, 2-carboxy-2-oxoethyl-forming), EC 2.5.1.54, 4.1.2.15
   H2O + D-erythrose 4-phosphate(2-) + phosphoenolpyruvate ⇌ 7-phospho-2-dehydro-3-deoxy-D-arabino-heptonate + phosphate  (intracellular)
   Genes: Entas_1226 or Entas_1762 or Entas_3311

16. shikimate:NAD+ 3-oxidoreductase, EC 1.1.1.-, 1.1.1.25, 1.1.1.282
   H(+) + NADH(2-) + 3-Dehydroshikimate ⇌ shikimate + NAD(+)  (intracellular)
   Genes: Entas_0006 or Entas_2096 or Entas_3993

17. L-phenylalanine:NAD+ oxidoreductase (deaminating), EC 1.4.1.20, 1.4.1.9
   H2O + NAD(+) + L-phenylalanine ⇌ H(+) + NADH(2-) + NH4(+) + keto-phenylpyruvate  (intracellular)
   Genes: Entas_0293 or Entas_1435 or Entas_2788

18. chorismate pyruvate-lyase (amino-accepting; anthranilate-forming), EC 4.1.3.27
   H(+) + anthranilate + H2O + pyruvate ⇌ NH4(+) + chorismate(2-)  (intracellular)
   Genes: Entas_2375 or Entas_2376

19. 5-O-(1-Carboxyvinyl)-3-phosphoshikimate phosphate-lyase (chorismate-forming), EC 4.2.3.5
   chorismate(2-) + phosphate ⇌ 5-O-(1-carboxylatovinyl)-3-phosphonatoshikimate  (intracellular)
   Genes: Entas_3050

20. Phosphoenolpyruvate:3-phosphoshikimate 5-O-(1-carboxyvinyl)-transferase, EC 2.5.1.19
   3-phosphoshikimate + phosphoenolpyruvate ⇌ 5-O-(1-carboxylatovinyl)-3-phosphonatoshikimate + phosphate  (intracellular)
   Genes: Entas_1416

21. Chorismate pyruvate-lyase (amino-accepting), EC 4.1.3.27
   H(+) + anthranilate + pyruvate + L-glutamate ⇌ chorismate(2-) + L-glutamine zwitterion  (intracellular)
   Genes: Entas_2375 or Entas_2376

22. Chorismate pyruvatemutase, EC 5.4.99.5
   chorismate(2-) ⇌ prephenate  (intracellular)
   Genes: Entas_3308 or Entas_3310

23. L-arogenate:2-oxoglutarate aminotransferase, EC 2.6.1.57, 2.6.1.78
   oxaloacetate + L-arogenate(1-) ⇌ L-aspartate(1-) + prephenate  (intracellular)
   Genes: Entas_0293

24. L-arogenate:2-oxoglutarate aminotransferase, EC 2.6.1.79
   2-oxoglutarate + L-arogenate(1-) ⇌ prephenate + L-glutamate  (intracellular)
   Genes: Entas_0293

25. L-Phenylalanine:2-oxoglutarate aminotransferase, EC 2.6.1.1, 2.6.1.24, 2.6.1.42, 2.6.1.5, 2.6.1.57, 2.6.1.58, 2.6.1.60, 2.6.1.7, 2.6.1.9
   2-oxoglutarate + L-phenylalanine ⇌ keto-phenylpyruvate + L-glutamate  (intracellular)
   Genes: Entas_0293 or Entas_2788 or Entas_1435

26. L-Phenylalanine:oxygen oxidoreductase (deaminating), EC 1.4.3.2
   H2O + dioxygen + L-phenylalanine ⇌ NH4(+) + keto-phenylpyruvate + hydrogen peroxide  (intracellular)
   Genes: Entas_0293 or Entas_1435 or Entas_2788

27. L-Tyrosine:oxygen oxidoreductase (deaminating), EC 1.4.3.2
   H(+) + H2O + dioxygen + L-tyrosine zwitterion ⇌ H(+) + NH4(+) + 3-(4-hydroxyphenyl)pyruvate + hydrogen peroxide  (intracellular)
   Genes: Entas_0293 or Entas_1435 or Entas_2788

28. L-tyrosine:pyruvate aminotransferase, EC 2.6.1.58
   pyruvate + L-tyrosine zwitterion ⇌ 3-(4-hydroxyphenyl)pyruvate + L-alanine zwitterion  (intracellular)
   Genes: Entas_0293 or Entas_1435 or Entas_2788

29. L-phenylalanine:pyruvate aminotransferase, EC 2.6.1.58
   pyruvate + L-phenylalanine ⇌ keto-phenylpyruvate + L-alanine zwitterion  (intracellular)
   Genes: Entas_0293 or Entas_1435 or Entas_2788

30. L-serine hydro-lyase (adding indole; L-tryptophan-forming), EC 4.2.1.122, 4.2.1.20
   H2O + L-tryptophan zwitterion ⇌ indole + L-serine  (intracellular)
   Genes: Entas_2378 or Entas_2379

31. N-(5-Phospho-D-ribosyl)anthranilate:pyrophosphate phosphoribosyl-transferase, EC 2.4.2.18
   anthranilate + 5-phosphoribosyl diphosphate ⇌ diphosphate(3-) + N-(5-phosphonato-beta-D-ribosyl)anthranilate  (intracellular)
   Genes: Entas_2376

32. N-(5-Phospho-beta-D-ribosyl)anthranilate ketol-isomerase, EC 5.3.1.24
   N-(5-phosphonato-beta-D-ribosyl)anthranilate ⇌ 1-(2-carboxylatophenylamino)-1-deoxy-D-ribulose 5-phosphate(3-)  (intracellular)
   Genes: Entas_2377

Genes: Entas_2378, Entas_2379, Entas_1435, Entas_2788, Entas_0293, Entas_1226, Entas_1762, Entas_3311, Entas_3050, Entas_2377, Entas_2376, Entas_2375, Entas_3308, Entas_3310, Entas_1416, Entas_0887, Entas_0006, Entas_3993, Entas_2096, Entas_3945, Entas_4085